One subsystem of 91892.16 (emmamglass/PATHGENN), a genome-scale metabolic model of Legionella pneumophila subsp. fraseri: 5 reactions and 4 genes.
The model file names no subsystems; reactions are grouped by the subsystem or pathway that their identifiers have in BiGG, VMH, KEGG or MetaCyc, so a group may be only a fragment of its pathway.
The model names genes by KEGG entries, such as rub:GBA63_11955. These are probably homologs, not this organism's own genes.

reaction | equation | compartment | EC | gene rule | PMID
Acetolactate Synthase | Pyruvate + H+ + 2-Oxobutyrate <-> CO2 + 2-Aceto-2-hydroxybutanoate | cytosol | 2.2.1.6 | rub:GBA63_11955 | -
(S)-2-acetolactate pyruvate-lyase (carboxylating) | 2 Pyruvate + H+ -> CO2 + (2S)-2-hydroxy-2-methyl-3-oxobutanoate | cytosol | 2.2.1.6, 4.1.3.18 | rub:GBA63_11955 | -
L-Isoleucine:NAD+ oxidoreductase(deaminating) | L-Isoleucine + H2O + NAD <-> 3MOP + NADH + NH3 + H+ | cytosol | 1.4.1.9 | lph:LPV_2549 | -
Valine--Pyruvate Aminotransferase | Pyruvate + L-Valine <-> L-Alanine + 3-Methyl-2-oxobutanoate | cytosol | 2.6.1.66 | lhk:LHK_02491 | -
2-Isopropylmalate Synthase | H2O + Acetyl-CoA + 3-Methyl-2-oxobutanoate -> 2-Isopropylmalate + CoA + H+ | cytosol | 2.3.3.13, 4.1.3.12 | bpb:bpr_I2255 | -

Subsystem: Valine, leucine and isoleucine biosynthesis